SRR9220004.asm1 (Gibbons-Lab/2021_microbiome_course_data): Reactions with no subsystem
Organism: an organism or community that the file does not name
41 reactions and 25 genes.

1. Aryl alcohol dehydrogenase (AALDH)
   NADH + Phenylacetaldehyde ⇌ NAD+ + Phenylethyl alcohol  (cytosol)
   Genes: k141_16_216

2. Phosphomethylpyrimidine synthase (AHMMPS2)
   5-amino-1-(5-phospho-D-ribosyl)imidazole + S-Adenosyl-L-methionine → 4-Amino-2-methyl-5-phosphomethylpyrimidine + Carbon monoxide + 5'-Deoxyadenosine + Formate + H+ + L-Methionine  (cytosol)
   Genes: k141_16_171

3. 4-amino-5-hydroxymethyl-2-methylpyrimidine 5-phosphotransferase (ATP) (AHMMPDPT)
   4-Amino-2-methyl-5-phosphomethylpyrimidine + ATP → 2-Methyl-4-amino-5-hydroxymethylpyrimidine diphosphate + ADP + H+  (cytosol)

4. Biomass reaction (Growth)
   0.000223 10-Formyltetrahydrofolate + 0.513689 L-Alanine + 0.000223 S-Adenosyl-L-methionine + 0.295792 L-Arginine + 0.241055 L-Asparagine + 0.241055 L-Aspartate + 54.1248 ATP + 0.005205 Calcium + 0.005205 Chloride + 0.000576 CoA + 0.0001 Co2+ + 0.133508 CTP + 0.000709 Copper + 0.09158 L-Cysteine + 0.026166 DATP + 0.027017 DCTP + 0.027017 DGTP + 0.026166 DTTP + 0.000223 FAD + 0.006715 Fe2+ + 0.007808 Iron (Fe3+) + 0.26316 L-Glutamine + 0.26316 L-Glutamate + 0.612638 Glycine + 0.215096 GTP + 48.6015 H2O + 0.094738 L-Histidine + 0.290529 L-Isoleucine + 0.195193 Potassium + 0.450531 L-Leucine + 0.343161 L-Lysine + 0.153686 L-Methionine + 0.008675 Magnesium + 0.000223 5,10-Methylenetetrahydrofolate + 0.000691 Manganese + 0.0001 Menaquinol 8 + 0.001831 NAD+ + 0.000447 NADP+ + 0.185265 L-Phenylalanine + 0.221055 L-Proline + 0.000223 Pyridoxal 5'-phosphate + 0.000223 Riboflavin C17H20N4O6 + 0.215792 L-Serine + 0.004338 Sulfate + 0.000223 5,6,7,8-Tetrahydrofolate + 0.000223 Thiamine diphosphate + 0.253687 L-Threonine + 0.056843 L-Tryptophan + 0.137896 L-Tyrosine + 0.1 Undecaprenyl-diphospho-N-acetylmuramoyl-(N-acetylglucosamine)-L-ala-D-glu-meso-2,6-diaminopimeloyl-D-ala-D-ala + 0.144104 UTP + 0.423162 L-Valine + 0.000341 Zinc → 53.95 ADP + 53.95 H+ + 53.9457 Phosphate + 0.773903 Diphosphate  (cytosol)

5. Phosphoribosylaminoimidazole carboxylase (AIRCra)
   5-amino-1-(5-phospho-D-ribosyl)imidazole + ATP + CO2 + H2O → 5-Carboxyamino-1-(5-phospho-D-ribosyl)imidazole + ADP + 2 H+ + Phosphate  (cytosol)
   Genes: k141_38_126

6. Phosphoribosylaminoimidazole carboxymutase (AIRCrb)
   5-Carboxyamino-1-(5-phospho-D-ribosyl)imidazole → 5-amino-1-(5-phospho-D-ribosyl)imidazole-4-carboxylate  (cytosol)
   Genes: k141_38_127

7. Anthranilate synthase (NH3) (ANSN)
   Chorismate + Ammonia → Anthranilate + H2O + Pyruvate  (cytosol)
   Genes: k141_16_297 and k141_18_61

8. Pyruvate acetaldehydetransferase (decarboxylating) (ACLSa_1)
   2 H+ + Pyruvate + Thiamine diphosphate → 2-(alpha-Hydroxyethyl)thiamine diphosphate + CO2  (cytosol)
   Genes: k141_18_277 and k141_18_278

9. 2-aceto-2-hydroxybutanoate synthase (ACHBS2)
   2-(alpha-Hydroxyethyl)thiamine diphosphate + 2-Oxobutanoate → (S)-2-Aceto-2-hydroxybutanoate + H+ + Thiamine diphosphate  (cytosol)
   Genes: k141_18_277 and k141_18_278

10. PDC
   2-(alpha-Hydroxyethyl)thiamine diphosphate ⇌ Acetaldehyde + Thiamine diphosphate  (cytosol)

11. Acetolactate synthase (ACLSb_1)
   2-(alpha-Hydroxyethyl)thiamine diphosphate + Pyruvate → (S)-2-Acetolactate + H+ + Thiamine diphosphate  (cytosol)
   Genes: k141_18_277 and k141_18_278

12. L-asparaginase (ASNN_1)
   L-Asparagine + H2O → L-Aspartate + H+ + Ammonia  (cytosol)
   Genes: k141_15_56

13. CTP synthase (NH3) (CTPS1_2)
   ATP + Ammonia + UTP → ADP + CTP + H+ + Phosphate  (cytosol)
   Genes: k141_16_105

14. Cysteine lyase (nadph) (CYSLY3)
   L-Cysteine + H+ + NADPH → L-Alanine + Hydrogen sulfide + NADP+  (cytosol)
   Genes: k141_16_110

15. 1 4 dihydroxy 2 naphthoate octaprenyltransferase (DHNAOT_1)
   1,4-Dihydroxy-2-naphthoate + NAD+ + All-trans-Octaprenyl diphosphate → 2-Demethylmenaquinone 8 + CO2 + NADH + Diphosphate  (cytosol)

16. FGFT
   N2-Formyl-N1-(5-phospho-D-ribosyl)glycinamide + 2 H+ + 5,6,7,8-Tetrahydrofolate → N1-(5-Phospho-D-ribosyl)glycinamide + H2O + 5,10-Methenyltetrahydrofolate  (cytosol)
   Genes: k141_38_110

17. Glutamine synthetase (GLNS_1)
   ATP + L-Glutamate + Ammonia → ADP + L-Glutamine + Phosphate  (cytosol)
   Genes: k141_42_13

18. Glutamyl tRNA synthetase (GLUTRS_2)
   ATP + L-Glutamate + TRNA (Glu) → AMP + L-Glutamyl-tRNA(Glu) + Diphosphate  (cytosol)
   Genes: k141_18_238

19. Glycine oxidase (GOX)
   Glycine + H2O + O2 → Glyoxylate + Hydrogen peroxide + H+ + Ammonia  (cytosol)
   Genes: k141_18_127

20. Glutaredoxin reductase (GRXR), EC 1.8.4.2
   Glutaredoxin (oxidized) + 2 Reduced glutathione → Glutaredoxin (reduced) + Oxidized glutathione  (cytosol)

21. Carboxylic acid dissociation (H2CO3D2)
   H+ + Bicarbonate ⇌ Carbonic acid  (cytosol)
   Genes: none (spontaneous)

22. Histidinol dehydrogenase (HISTDa_1)
   L-Histidinol + NAD+ → 2 H+ + L-Histidinal + NADH  (cytosol)
   Genes: k141_42_192

23. Histidinal dehydrogenase (HISTDb_1)
   H2O + L-Histidinal + NAD+ → H+ + L-Histidine + NADH  (cytosol)
   Genes: k141_42_192

24. 2C-methyl-D-erythritol 2,4 cyclodiphosphate dehydratase (FRDX) (MECDPDH3_syn)
   2-C-methyl-D-erythritol 2,4-cyclodiphosphate + 2 Reduced ferredoxin + H+ → 2 Oxidized ferredoxin + 1-hydroxy-2-methyl-2-(E)-butenyl 4-diphosphate + H2O  (cytosol)
   Genes: k141_15_71

25. Metb1 (rev) (METB2)
   O Acetyl L homoserine + L-Cysteine ⇌ Acetate + L-Cystathionine + H+  (cytosol)
   Genes: k141_16_58

26. NADH peroxidase (NADHPO), EC 1.11.1.1
   Hydrogen peroxide + H+ + NADH → 2 H2O + NAD+  (cytosol)
   Genes: k141_14_46 or (k141_14_45 and k141_14_46)

27. Phosphonate hydrogenase (periplasm) (PPTHpp)
   H2O + Phosphonate → Hydrogen + Phosphate  (periplasm)
   Genes: k141_25_6

28. Trehalose-6-phosphate glycosidase (T6PGD)
   Phosphate + Alpha,alpha'-Trehalose 6-phosphate → Beta D Glucose 1 phosphate + D-Glucose 6-phosphate  (cytosol)

29. L-threonine deaminase (THRD_L_1)
   L-Threonine → 2-Oxobutanoate + H+ + Ammonia  (cytosol)
   Genes: k141_12_4

30. Thiazole phosphate synthesis (THZPSN2)
   S-Adenosyl-L-methionine + ATP + L-Cysteine + 1-deoxy-D-xylulose 5-phosphate + NADPH + L-Tyrosine → 4-Methyl-5-(2-phosphoethyl)-thiazole + L-Alanine + AMP + CO2 + 4-Cresol + 5'-Deoxyadenosine + 2 H2O + H+ + L-Methionine + NADP+ + Diphosphate  (cytosol)
   Genes: k141_18_127

31. Tryptophan synthase (TRPS3_1)
   C'-(3-Indolyl)-glycerol 3-phosphate → Glyceraldehyde 3-phosphate + Indole  (cytosol)
   Genes: k141_16_295 and k141_16_296

32. Tryptophan synthase (TRPS2_1)
   Indole + L-Serine ⇌ H2O + L-Tryptophan  (cytosol)
   Genes: k141_16_295 and k141_16_296

33. Aromatic amino acid aminotransferase phenylalanine (araphe3)
   Indolepyruvate + L-Phenylalanine ⇌ Phenylpyruvate + L-Tryptophan  (cytosol)
   Genes: k141_14_32

34. Aromatic amino acid aminotransferase phenylalanine (araphe1)
   4-Methyl-2-oxopentanoate + L-Phenylalanine ⇌ L-Leucine + Phenylpyruvate  (cytosol)
   Genes: k141_14_32

35. Aromatic amino acid aminotransferase tryptophan (aratry1)
   4-Methyl-2-oxopentanoate + L-Tryptophan ⇌ Indolepyruvate + L-Leucine  (cytosol)
   Genes: k141_14_32

36. Aromatic amino acid aminotransferase tryptophan (aratry2)
   (S)-3-Methyl-2-oxopentanoate + L-Tryptophan ⇌ L-Isoleucine + Indolepyruvate  (cytosol)
   Genes: k141_14_32

37. Aromatic amino acid aminotransferase phenylalanine (araphe2)
   (S)-3-Methyl-2-oxopentanoate + L-Phenylalanine ⇌ L-Isoleucine + Phenylpyruvate  (cytosol)
   Genes: k141_14_32

38. Aromatic amino acid aminotransferase tyrosine (aratyr2)
   (S)-3-Methyl-2-oxopentanoate + L-Tyrosine ⇌ 3-(4-Hydroxyphenyl)pyruvate + L-Isoleucine  (cytosol)
   Genes: k141_14_32

39. Aromatic amino acid aminotransferase tyrosine (aratyr1)
   4-Methyl-2-oxopentanoate + L-Tyrosine ⇌ 3-(4-Hydroxyphenyl)pyruvate + L-Leucine  (cytosol)
   Genes: k141_14_32

40. Aromatic amino acid aminotransferase tyrosine (aratyr3)
   Phenylpyruvate + L-Tyrosine ⇌ 3-(4-Hydroxyphenyl)pyruvate + L-Phenylalanine  (cytosol)
   Genes: k141_14_32

41. Aromatic amino acid aminotransferase tyrosine (aratyr4)
   Indolepyruvate + L-Tyrosine ⇌ 3-(4-Hydroxyphenyl)pyruvate + L-Tryptophan  (cytosol)
   Genes: k141_14_32